Transport reactions in Homo sapiens (part 8 of 15)
Subsystem of ecModel_batch (SysBioChalmers/EnzymeConstrained_humanModels), a genome-scale metabolic model of Homo sapiens. It holds 3361 reactions and 357 genes.

reaction | equation | compartment | EC | gene rule | PMID
HMR_0404No2: (No2) | 4.6296e-05 prot_Q6PCB7 [extracellular] + pmet_HMR_0404 [extracellular] => dihomo-gamma-linolenate [cytosol] | several | - | SLC27A1 | -
HMR_0404No3: (No3) | 4.6296e-05 prot_Q5K4L6 [extracellular] + pmet_HMR_0404 [extracellular] => dihomo-gamma-linolenate [cytosol] | several | - | SLC27A3 | -
HMR_0404No4: (No4) | 4.6296e-05 prot_Q01469 [extracellular] + pmet_HMR_0404 [extracellular] => dihomo-gamma-linolenate [cytosol] | several | - | FABP5 | -
HMR_0404No5: (No5) | 4.6296e-05 prot_Q6P1M0 [extracellular] + pmet_HMR_0404 [extracellular] => dihomo-gamma-linolenate [cytosol] | several | - | SLC27A4 | -
HMR_0404No6: (No6) | 4.6296e-05 prot_P51161 [extracellular] + pmet_HMR_0404 [extracellular] => dihomo-gamma-linolenate [cytosol] | several | - | FABP6 | -
arm_HMR_0364: (arm) | DPA => pmet_HMR_0364 | extracellular | - | FABP3 or SLC27A1 or SLC27A3 or FABP5 or SLC27A4 or FABP6 | -
HMR_0364No1: (No1) | 4.6296e-05 prot_P05413 [extracellular] + pmet_HMR_0364 [extracellular] => DPA [cytosol] | several | - | FABP3 | -
HMR_0367: HMR 0367 | ATP [cytosol] + DPA [cytosol] + H2O [cytosol] => ADP [cytosol] + DPA [extracellular] + Pi [cytosol] | several | - | ABCA1 | -
HMR_0364No2: (No2) | 4.6296e-05 prot_Q6PCB7 [extracellular] + pmet_HMR_0364 [extracellular] => DPA [cytosol] | several | - | SLC27A1 | -
HMR_0364No3: (No3) | 4.6296e-05 prot_Q5K4L6 [extracellular] + pmet_HMR_0364 [extracellular] => DPA [cytosol] | several | - | SLC27A3 | -
HMR_0364No4: (No4) | 4.6296e-05 prot_Q01469 [extracellular] + pmet_HMR_0364 [extracellular] => DPA [cytosol] | several | - | FABP5 | -
HMR_0364No5: (No5) | 4.6296e-05 prot_Q6P1M0 [extracellular] + pmet_HMR_0364 [extracellular] => DPA [cytosol] | several | - | SLC27A4 | -
HMR_0364No6: (No6) | 4.6296e-05 prot_P51161 [extracellular] + pmet_HMR_0364 [extracellular] => DPA [cytosol] | several | - | FABP6 | -
arm_HMR_0282: (arm) | eicosanoate => pmet_HMR_0282 | extracellular | - | FABP3 or SLC27A1 or SLC27A3 or FABP5 or SLC27A4 or FABP6 | -
HMR_0282No1: (No1) | 4.6296e-05 prot_P05413 [extracellular] + pmet_HMR_0282 [extracellular] => eicosanoate [cytosol] | several | - | FABP3 | -
HMR_0287: HMR 0287 | ATP [cytosol] + eicosanoate [cytosol] + H2O [cytosol] => ADP [cytosol] + eicosanoate [extracellular] + Pi [cytosol] | several | - | ABCA1 | -
arm_HMR_8942: (arm) | eicosanoate + Na+ => pmet_HMR_8942 | extracellular | - | SLC27A1 or SLC27A3 or SLC27A4 | -
HMR_8942No1: (No1) | 4.6296e-05 prot_Q6PCB7 [extracellular] + pmet_HMR_8942 [extracellular] => eicosanoate [cytosol] + Na+ [cytosol] | several | - | SLC27A1 | -
HMR_8942No2: (No2) | 4.6296e-05 prot_Q5K4L6 [extracellular] + pmet_HMR_8942 [extracellular] => eicosanoate [cytosol] + Na+ [cytosol] | several | - | SLC27A3 | -
HMR_8942No3: (No3) | 4.6296e-05 prot_Q6P1M0 [extracellular] + pmet_HMR_8942 [extracellular] => eicosanoate [cytosol] + Na+ [cytosol] | several | - | SLC27A4 | -
HMR_0282No2: (No2) | 4.6296e-05 prot_Q6PCB7 [extracellular] + pmet_HMR_0282 [extracellular] => eicosanoate [cytosol] | several | - | SLC27A1 | -
HMR_0282No3: (No3) | 4.6296e-05 prot_Q5K4L6 [extracellular] + pmet_HMR_0282 [extracellular] => eicosanoate [cytosol] | several | - | SLC27A3 | -
HMR_0282No4: (No4) | 4.6296e-05 prot_Q01469 [extracellular] + pmet_HMR_0282 [extracellular] => eicosanoate [cytosol] | several | - | FABP5 | -
HMR_0282No5: (No5) | 4.6296e-05 prot_Q6P1M0 [extracellular] + pmet_HMR_0282 [extracellular] => eicosanoate [cytosol] | several | - | SLC27A4 | -
HMR_0282No6: (No6) | 4.6296e-05 prot_P51161 [extracellular] + pmet_HMR_0282 [extracellular] => eicosanoate [cytosol] | several | - | FABP6 | -
arm_HMR_0266: (arm) | elaidate => pmet_HMR_0266 | extracellular | - | FABP3 or SLC27A1 or SLC27A3 or FABP5 or SLC27A4 or FABP6 | -
HMR_0266No1: (No1) | 4.6296e-05 prot_P05413 [extracellular] + pmet_HMR_0266 [extracellular] => elaidate [cytosol] | several | - | FABP3 | -
HMR_0269 | ATP [cytosol] + elaidate [cytosol] + H2O [cytosol] => ADP [cytosol] + elaidate [extracellular] + Pi [cytosol] | several | - | ABCA1 | -
r1519: ATP-Binding Cassette (ABC) Tcdb:3.A.1.211.1 | ATP [cytosol] + elaidate [cytosol] + H2O [cytosol] => ADP [cytosol] + elaidate [extracellular] + H+ [cytosol] + Pi [cytosol] | several | 1.3.3.6 | ABCA1 | -
HMR_0266No2: (No2) | 4.6296e-05 prot_Q6PCB7 [extracellular] + pmet_HMR_0266 [extracellular] => elaidate [cytosol] | several | - | SLC27A1 | -
HMR_0266No3: (No3) | 4.6296e-05 prot_Q5K4L6 [extracellular] + pmet_HMR_0266 [extracellular] => elaidate [cytosol] | several | - | SLC27A3 | -
HMR_0266No4: (No4) | 4.6296e-05 prot_Q01469 [extracellular] + pmet_HMR_0266 [extracellular] => elaidate [cytosol] | several | - | FABP5 | -
HMR_0266No5: (No5) | 4.6296e-05 prot_Q6P1M0 [extracellular] + pmet_HMR_0266 [extracellular] => elaidate [cytosol] | several | - | SLC27A4 | -
HMR_0266No6: (No6) | 4.6296e-05 prot_P51161 [extracellular] + pmet_HMR_0266 [extracellular] => elaidate [cytosol] | several | - | FABP6 | -
arm_HMR_0360: (arm) | EPA => pmet_HMR_0360 | extracellular | - | FABP3 or SLC27A1 or SLC27A3 or FABP5 or SLC27A4 or FABP6 | -
HMR_0360No1: (No1) | 4.6296e-05 prot_P05413 [extracellular] + pmet_HMR_0360 [extracellular] => EPA [cytosol] | several | - | FABP3 | -
HMR_0363: HMR 0363 | ATP [cytosol] + EPA [cytosol] + H2O [cytosol] => ADP [cytosol] + EPA [extracellular] + Pi [cytosol] | several | - | ABCA1 | -
HMR_2575 | EPA [cytosol] => EPA [peroxisome] | several | - | - | -
HMR_2575_REV: (reversible) | EPA [peroxisome] => EPA [cytosol] | several | - | - | -
HMR_2564 | EPA [cytosol] => EPA [nucleus] | several | - | - | -
HMR_2564_REV: (reversible) | EPA [nucleus] => EPA [cytosol] | several | - | - | -
HMR_2585No1: (No1) | EPA [cytosol] + H+ [cytosol] + NADPH [cytosol] + O2 [cytosol] + 5.2659e-08 prot_P35354 [extracellular] => (18R)-HEPE [cytosol] + H2O [cytosol] + NADP+ [cytosol] | several | - | PTGS2 | -
CE7090te: Transport (ATP-Dependent) into Extracellular Space | (18R)-HEPE [cytosol] + ATP [cytosol] + H2O [cytosol] => ADP [cytosol] + H+ [cytosol] + Pi [cytosol] + (18R)-HEPE [extracellular] | several | 3.6.3.44 | ABCC1 or ABCC4 | -
HMR_0360No2: (No2) | 4.6296e-05 prot_Q6PCB7 [extracellular] + pmet_HMR_0360 [extracellular] => EPA [cytosol] | several | - | SLC27A1 | -
HMR_0360No3: (No3) | 4.6296e-05 prot_Q5K4L6 [extracellular] + pmet_HMR_0360 [extracellular] => EPA [cytosol] | several | - | SLC27A3 | -
HMR_0360No4: (No4) | 4.6296e-05 prot_Q01469 [extracellular] + pmet_HMR_0360 [extracellular] => EPA [cytosol] | several | - | FABP5 | -
HMR_0360No5: (No5) | 4.6296e-05 prot_Q6P1M0 [extracellular] + pmet_HMR_0360 [extracellular] => EPA [cytosol] | several | - | SLC27A4 | -
HMR_0360No6: (No6) | 4.6296e-05 prot_P51161 [extracellular] + pmet_HMR_0360 [extracellular] => EPA [cytosol] | several | - | FABP6 | -
arm_HMR_0400: (arm) | gamma-linolenate => pmet_HMR_0400 | extracellular | - | FABP3 or SLC27A1 or SLC27A3 or FABP5 or SLC27A4 or FABP6 | -
HMR_0400No1: (No1) | 4.6296e-05 prot_P05413 [extracellular] + pmet_HMR_0400 [extracellular] => gamma-linolenate [cytosol] | several | - | FABP3 | -
HMR_0403 | ATP [cytosol] + gamma-linolenate [cytosol] + H2O [cytosol] => ADP [cytosol] + gamma-linolenate [extracellular] + Pi [cytosol] | several | - | ABCA1 | -
r1520: ATP-Binding Cassette (ABC) Tcdb:3.A.1.211.1 | ATP [cytosol] + gamma-linolenate [cytosol] + H2O [cytosol] => ADP [cytosol] + gamma-linolenate [extracellular] + H+ [cytosol] + Pi [cytosol] | several | - | ABCA1 | -
HMR_0400No2: (No2) | 4.6296e-05 prot_Q6PCB7 [extracellular] + pmet_HMR_0400 [extracellular] => gamma-linolenate [cytosol] | several | - | SLC27A1 | -
HMR_0400No3: (No3) | 4.6296e-05 prot_Q5K4L6 [extracellular] + pmet_HMR_0400 [extracellular] => gamma-linolenate [cytosol] | several | - | SLC27A3 | -
HMR_0400No4: (No4) | 4.6296e-05 prot_Q01469 [extracellular] + pmet_HMR_0400 [extracellular] => gamma-linolenate [cytosol] | several | - | FABP5 | -
HMR_0400No5: (No5) | 4.6296e-05 prot_Q6P1M0 [extracellular] + pmet_HMR_0400 [extracellular] => gamma-linolenate [cytosol] | several | - | SLC27A4 | -
HMR_0400No6: (No6) | 4.6296e-05 prot_P51161 [extracellular] + pmet_HMR_0400 [extracellular] => gamma-linolenate [cytosol] | several | - | FABP6 | -
arm_HMR_0308: (arm) | henicosanoic acid => pmet_HMR_0308 | extracellular | - | FABP3 or SLC27A1 or SLC27A3 or FABP5 or SLC27A4 or FABP6 | -
HMR_0308No1: (No1) | 4.6296e-05 prot_P05413 [extracellular] + pmet_HMR_0308 [extracellular] => henicosanoic acid [cytosol] | several | - | FABP3 | -
HMR_0311: HMR 0311 | ATP [cytosol] + H2O [cytosol] + henicosanoic acid [cytosol] => ADP [cytosol] + henicosanoic acid [extracellular] + Pi [cytosol] | several | - | ABCA1 | -
HMR_0308No2: (No2) | 4.6296e-05 prot_Q6PCB7 [extracellular] + pmet_HMR_0308 [extracellular] => henicosanoic acid [cytosol] | several | - | SLC27A1 | -
HMR_0308No3: (No3) | 4.6296e-05 prot_Q5K4L6 [extracellular] + pmet_HMR_0308 [extracellular] => henicosanoic acid [cytosol] | several | - | SLC27A3 | -
HMR_0308No4: (No4) | 4.6296e-05 prot_Q01469 [extracellular] + pmet_HMR_0308 [extracellular] => henicosanoic acid [cytosol] | several | - | FABP5 | -
HMR_0308No5: (No5) | 4.6296e-05 prot_Q6P1M0 [extracellular] + pmet_HMR_0308 [extracellular] => henicosanoic acid [cytosol] | several | - | SLC27A4 | -
HMR_0308No6: (No6) | 4.6296e-05 prot_P51161 [extracellular] + pmet_HMR_0308 [extracellular] => henicosanoic acid [cytosol] | several | - | FABP6 | -
arm_HMR_0187: (arm) | lauric acid => pmet_HMR_0187 | extracellular | - | FABP3 or SLC27A1 or SLC27A3 or FABP5 or SLC27A4 or FABP6 | -
HMR_0187No1: (No1) | 4.6296e-05 prot_P05413 [extracellular] + pmet_HMR_0187 [extracellular] => lauric acid [cytosol] | several | - | FABP3 | -
arm_HMR_0190: (arm) | ATP + H2O + lauric acid => pmet_HMR_0190 | cytosol | - | CA12 or CA9 or NAE1 or ABCA1 or AP1G1 or CA5B or CA13 | -
HMR_0190No1: (No1) | 6.6138e-11 prot_O43570 [extracellular] + pmet_HMR_0190 [cytosol] => ADP [cytosol] + lauric acid [extracellular] + Pi [cytosol] | several | - | CA12 | -
HMR_0190No2: (No2) | 6.6138e-11 prot_Q16790 [extracellular] + pmet_HMR_0190 [cytosol] => ADP [cytosol] + lauric acid [extracellular] + Pi [cytosol] | several | - | CA9 | -
HMR_0190No3: (No3) | 6.6138e-11 prot_Q13564 [extracellular] + pmet_HMR_0190 [cytosol] => ADP [cytosol] + lauric acid [extracellular] + Pi [cytosol] | several | - | NAE1 | -
HMR_0190No4: (No4) | 6.6138e-11 prot_O95477 [extracellular] + pmet_HMR_0190 [cytosol] => ADP [cytosol] + lauric acid [extracellular] + Pi [cytosol] | several | - | ABCA1 | -
HMR_0190No5: (No5) | pmet_HMR_0190 [cytosol] + 6.6138e-11 prot_O43747 [extracellular] => ADP [cytosol] + lauric acid [extracellular] + Pi [cytosol] | several | - | AP1G1 | -
HMR_0190No6: (No6) | 6.6138e-11 prot_Q9Y2D0 [extracellular] + pmet_HMR_0190 [cytosol] => ADP [cytosol] + lauric acid [extracellular] + Pi [cytosol] | several | - | CA5B | -
HMR_0190No7: (No7) | 6.6138e-11 prot_Q8N1Q1 [extracellular] + pmet_HMR_0190 [cytosol] => ADP [cytosol] + lauric acid [extracellular] + Pi [cytosol] | several | - | CA13 | -
HMR_0187No2: (No2) | 4.6296e-05 prot_Q6PCB7 [extracellular] + pmet_HMR_0187 [extracellular] => lauric acid [cytosol] | several | - | SLC27A1 | -
HMR_0187No3: (No3) | 4.6296e-05 prot_Q5K4L6 [extracellular] + pmet_HMR_0187 [extracellular] => lauric acid [cytosol] | several | - | SLC27A3 | -
HMR_0187No4: (No4) | 4.6296e-05 prot_Q01469 [extracellular] + pmet_HMR_0187 [extracellular] => lauric acid [cytosol] | several | - | FABP5 | -
HMR_0187No5: (No5) | 4.6296e-05 prot_Q6P1M0 [extracellular] + pmet_HMR_0187 [extracellular] => lauric acid [cytosol] | several | - | SLC27A4 | -
HMR_0187No6: (No6) | 4.6296e-05 prot_P51161 [extracellular] + pmet_HMR_0187 [extracellular] => lauric acid [cytosol] | several | - | FABP6 | -
arm_HMR_0330: (arm) | lignocerate => pmet_HMR_0330 | extracellular | - | FABP3 or SLC27A1 or SLC27A3 or FABP5 or SLC27A4 or FABP6 | -
HMR_0330No1: (No1) | 4.6296e-05 prot_P05413 [extracellular] + pmet_HMR_0330 [extracellular] => lignocerate [cytosol] | several | - | FABP3 | -
HMR_0335 | ATP [cytosol] + H2O [cytosol] + lignocerate [cytosol] => ADP [cytosol] + lignocerate [extracellular] + Pi [cytosol] | several | - | ABCA1 | -
arm_HMR_8946: (arm) | lignocerate + Na+ => pmet_HMR_8946 | extracellular | - | SLC27A1 or SLC27A3 or SLC27A4 | -
HMR_8946No1: (No1) | 4.6296e-05 prot_Q6PCB7 [extracellular] + pmet_HMR_8946 [extracellular] => lignocerate [cytosol] + Na+ [cytosol] | several | - | SLC27A1 | -
r1522: ATP-Binding Cassette (ABC) Tcdb:3.A.1.211.1 | ATP [cytosol] + H2O [cytosol] + lignocerate [cytosol] => ADP [cytosol] + H+ [cytosol] + lignocerate [extracellular] + Pi [cytosol] | several | - | ABCA1 | -
arm_LGNCFATPtc: Lignocerate Transport by FATP (arm) | ATP [cytosol] + CoA [cytosol] + lignocerate [extracellular] => pmet_LGNCFATPtc [cytosol] | several | - | SLC27A1 or SLC27A2 | -
LGNCFATPtcNo1: Lignocerate Transport by FATP (No1) | 4.6296e-05 prot_Q6PCB7 [extracellular] + pmet_LGNCFATPtc [cytosol] => AMP [cytosol] + PPi [cytosol] + tetracosanoyl-CoA [cytosol] | several | - | SLC27A1 | -
HMR_3019 | tetracosanoyl-CoA [cytosol] => tetracosanoyl-CoA [peroxisome] | several | - | ABCD1 | -
HMR_3019_REV: (reversible) | tetracosanoyl-CoA [peroxisome] => tetracosanoyl-CoA [cytosol] | several | - | ABCD1 | -
LGNCFATPtcNo2: Lignocerate Transport by FATP (No2) | 0.0095785 prot_O14975 [extracellular] + pmet_LGNCFATPtc [cytosol] => AMP [cytosol] + PPi [cytosol] + tetracosanoyl-CoA [cytosol] | several | - | SLC27A2 | -
HMR_8946No2: (No2) | 4.6296e-05 prot_Q5K4L6 [extracellular] + pmet_HMR_8946 [extracellular] => lignocerate [cytosol] + Na+ [cytosol] | several | - | SLC27A3 | -
HMR_8946No3: (No3) | 4.6296e-05 prot_Q6P1M0 [extracellular] + pmet_HMR_8946 [extracellular] => lignocerate [cytosol] + Na+ [cytosol] | several | - | SLC27A4 | -
HMR_0330No2: (No2) | 4.6296e-05 prot_Q6PCB7 [extracellular] + pmet_HMR_0330 [extracellular] => lignocerate [cytosol] | several | - | SLC27A1 | -
HMR_0330No3: (No3) | 4.6296e-05 prot_Q5K4L6 [extracellular] + pmet_HMR_0330 [extracellular] => lignocerate [cytosol] | several | - | SLC27A3 | -
HMR_0330No4: (No4) | 4.6296e-05 prot_Q01469 [extracellular] + pmet_HMR_0330 [extracellular] => lignocerate [cytosol] | several | - | FABP5 | -
HMR_0330No5: (No5) | 4.6296e-05 prot_Q6P1M0 [extracellular] + pmet_HMR_0330 [extracellular] => lignocerate [cytosol] | several | - | SLC27A4 | -
HMR_0330No6: (No6) | 4.6296e-05 prot_P51161 [extracellular] + pmet_HMR_0330 [extracellular] => lignocerate [cytosol] | several | - | FABP6 | -
HMR_0019: HMR 0019 | cholesterol-ester pool [extracellular] => cholesterol-ester pool [lysosome] | several | - | SCARB1 | -
HMR_3597: HMR 3597 | cholesterol-ester pool [lysosome] => cholesterol-ester pool [endoplasmic reticulum] | several | - | - | -
HMR_0440 | phytanic acid [extracellular] => phytanic acid [cytosol] | several | - | - | -
HMR_1082 | leukotriene C4 [cytosol] => leukotriene C4 [extracellular] | several | - | ABCC1 | -
HMR_3858 | D-lactate [extracellular] + H+ [extracellular] => D-lactate [cytosol] + H+ [cytosol] | several | - | SLC16A3 or SLC16A1 or SLC16A4 or SLC16A5 | -
HMR_8513 | D-lactate [cytosol] + H+ [cytosol] => D-lactate [mitochondria] + H+ [mitochondria] | several | - | SLC16A1 | -
HMR_8513_REV: (reversible) | D-lactate [mitochondria] + H+ [mitochondria] => D-lactate [cytosol] + H+ [cytosol] | several | - | SLC16A1 | -
HMR_4721 | Na+ [extracellular] + pantothenate [extracellular] => Na+ [cytosol] + pantothenate [cytosol] | several | - | SLC5A6 | -
HMR_4873 | NH3 [cytosol] => NH3 [extracellular] | several | - | RHAG | -
HMR_4896 | O2 [cytosol] => O2 [extracellular] | several | - | - | -
HMR_4911 | 3 Na+ [extracellular] + 2 Pi [extracellular] => 3 Na+ [cytosol] + 2 Pi [cytosol] | several | - | SLC20A1 or SLC20A2 | -
HMR_4912 | 2 Na+ [extracellular] + Pi [extracellular] => 2 Na+ [cytosol] + Pi [cytosol] | several | - | SLC20A1 or SLC20A2 | -
HMR_4919 | CO2 [cytosol] => CO2 [extracellular] | several | - | - | -
HMR_4996 | glucosamine [extracellular] => glucosamine [cytosol] | several | - | SLC2A1 | -
HMR_5021 | ascorbate [extracellular] + Na+ [extracellular] => ascorbate [cytosol] + Na+ [cytosol] | several | - | SLC23A2 | -
HMR_5237 | LDL remnant [extracellular] => LDL remnant [lysosome] | several | - | - | -
HMR_5246 | chylomicron remnant [extracellular] => chylomicron remnant [lysosome] | several | - | LDLR | -
HMR_5303 | ATP [cytosol] => ATP [extracellular] | several | - | - | -
HMR_5328 | aspartate [extracellular] + Na+ [extracellular] => aspartate [cytosol] + Na+ [cytosol] | several | - | SLC1A3 or SLC25A20 | -
HMR_5413 | H+ [extracellular] + Pi [extracellular] => H+ [cytosol] + Pi [cytosol] | several | - | SLC20A1 or SLC20A2 | -
HMR_5430 | H+ [cytosol] + Na+ [extracellular] => H+ [extracellular] + Na+ [cytosol] | several | - | SLC9A1 or SLC9A5 | -
HMR_5446 | ATP [cytosol] + H2O [cytosol] + urate [cytosol] => ADP [cytosol] + Pi [cytosol] + urate [extracellular] | several | - | ABCC4 | -
HMR_5447 | aspartate [extracellular] + H+ [extracellular] + K+ [cytosol] + 3 Na+ [extracellular] => aspartate [cytosol] + H+ [cytosol] + K+ [extracellular] + 3 Na+ [cytosol] | several | - | SLC1A3 or SLC1A7 | -
HMR_5451 | 2 Na+ [extracellular] + taurine [extracellular] => 2 Na+ [cytosol] + taurine [cytosol] | several | - | SLC6A6 | -
HMR_5996 | citrate [extracellular] + 3 Na+ [extracellular] => citrate [cytosol] + 3 Na+ [cytosol] | several | - | SLC7A6 | -
HMR_6249 | dehydroepiandrosterone sulfate [extracellular] => dehydroepiandrosterone sulfate [cytosol] | several | - | ABCC11 | -
HMR_7951 | dehydroepiandrosterone sulfate [cytosol] => dehydroepiandrosterone sulfate [endoplasmic reticulum] | several | - | - | -
HMR_7951_REV: (reversible) | dehydroepiandrosterone sulfate [endoplasmic reticulum] => dehydroepiandrosterone sulfate [cytosol] | several | - | - | -
HMR_6275 | ascorbate [extracellular] + 2 Na+ [extracellular] => ascorbate [cytosol] + 2 Na+ [cytosol] | several | - | SLC23A2 | -
HMR_6369 | deoxyinosine [cytosol] => deoxyinosine [extracellular] | several | - | SLC29A1 or SLC29A2 | -
HMR_6406 | ATP [cytosol] + H2O [cytosol] + lipoic acid [extracellular] + 2 Na+ [extracellular] => ADP [cytosol] + lipoic acid [cytosol] + 2 Na+ [cytosol] + Pi [cytosol] | several | - | SLC5A6 | -
HMR_6439 | gamma-tocotrienol [extracellular] => gamma-tocotrienol [cytosol] | several | - | - | -
HMR_6440 | gamma-tocotrienol [cytosol] => gamma-tocotrienol [endoplasmic reticulum] | several | - | - | -
HMR_6440_REV: (reversible) | gamma-tocotrienol [endoplasmic reticulum] => gamma-tocotrienol [cytosol] | several | - | - | -
HMR_6628 | retinol [extracellular] => retinol [cytosol] | several | - | RBP1 and STRA6 and RBP4 | -
HMR_6629: HMR 6629 | retinol [cytosol] => retinol [endoplasmic reticulum] | several | - | - | -
HMR_6629_REV: (reversible) | retinol [endoplasmic reticulum] => retinol [cytosol] | several | - | - | -
HMR_7109 | benzo[a]pyrene [extracellular] => benzo[a]pyrene [cytosol] | several | - | - | -
HMR_7111 | naphthalene [extracellular] => naphthalene [cytosol] | several | - | - | -
HMR_7113 | aflatoxin B1 [extracellular] => aflatoxin B1 [cytosol] | several | - | - | -
HMR_7115 | trichloroethene [extracellular] => trichloroethene [cytosol] | several | - | - | -
HMR_7117 | bromobenzene [extracellular] => bromobenzene [cytosol] | several | - | - | -
HMR_7119 | 7,12-dimethylbenz[a]anthracene [extracellular] => 7,12-dimethylbenz[a]anthracene [cytosol] | several | - | - | -
HMR_7121 | 4-(n-nitrosomethylamino)-1-(3-pyridyl)-1-butanone [extracellular] => 4-(n-nitrosomethylamino)-1-(3-pyridyl)-1-butanone [cytosol] | several | - | - | -
HMR_7123 | 1-nitronaphthalene [extracellular] => 1-nitronaphthalene [cytosol] | several | - | - | -
HMR_7125 | 1,1-dichloroethylene [extracellular] => 1,1-dichloroethylene [cytosol] | several | - | - | -
HMR_7127 | 1,2-dibromoethane [extracellular] => 1,2-dibromoethane [cytosol] | several | - | - | -
HMR_7499 | chondroitin sulfate A (GalNAc4S-GlcA) proteoglycan [Golgi apparatus] => chondroitin sulfate A (GalNAc4S-GlcA) proteoglycan [extracellular] | several | - | SLC29A2 | -
HMR_7500 | chondroitin sulfate A (GalNAc4S-GlcA) proteoglycan [extracellular] => chondroitin sulfate A (GalNAc4S-GlcA) proteoglycan [lysosome] | several | - | - | -
HMR_7634 | 3 5-hydroxy-L-tryptophan [cytosol] + 2 ATP [cytosol] + 2 H2O [cytosol] => 3 5-hydroxy-L-tryptophan [extracellular] + 2 ADP [cytosol] + 2 Pi [cytosol] | several | - | SLC18A2 | -
HMR_7645 | D-alanine [extracellular] + H+ [extracellular] => D-alanine [cytosol] + H+ [cytosol] | several | - | SLC36A1 | -
HMR_7646 | D-alanine [cytosol] => D-alanine [peroxisome] | several | - | SLC36A1 | -
HMR_7666 | biotin [extracellular] + H+ [extracellular] => biotin [cytosol] + H+ [cytosol] | several | - | SLC16A1 | -
HMR_7667 | ATP [cytosol] + biotin [extracellular] + H2O [cytosol] + 2 Na+ [extracellular] => ADP [cytosol] + biotin [cytosol] + 2 Na+ [cytosol] + Pi [cytosol] | several | - | SLC5A6 | -
HMR_7904 | Na+ [extracellular] + selenate [extracellular] => Na+ [cytosol] + selenate [cytosol] | several | - | SLC13A1 | -
HMR_8354 | 4-aminobutyrate [extracellular] + H+ [extracellular] => 4-aminobutyrate [cytosol] + H+ [cytosol] | several | - | SLC36A1 | -
HMR_4692 | 4-aminobutyrate [cytosol] => 4-aminobutyrate [mitochondria] | several | - | - | -
HMR_4692_REV: (reversible) | 4-aminobutyrate [mitochondria] => 4-aminobutyrate [cytosol] | several | - | - | -
HMR_8364 | acetone [extracellular] + H+ [extracellular] => acetone [cytosol] + H+ [cytosol] | several | - | SLC16A3 or SLC16A1 | -
HMR_8365 | acetone [cytosol] + H+ [inner mitochondria] => acetone [mitochondria] + H+ [mitochondria] | several | - | SLC16A1 | -
HMR_8612 | aquacob(III)alamin [extracellular] => aquacob(III)alamin [cytosol] | several | - | - | -
HMR_8925 | Na+ [extracellular] + NH3 [cytosol] => Na+ [cytosol] + NH3 [extracellular] | several | - | SLC9A1 | -
HMR_8930 | ATP [cytosol] + H2O [cytosol] + 2 Na+ [extracellular] + pantothenate [extracellular] => ADP [cytosol] + 2 Na+ [cytosol] + pantothenate [cytosol] + Pi [cytosol] | several | - | SLC5A6 | -
HMR_9607 | 2 Na+ [extracellular] + pantothenate [extracellular] => 2 Na+ [cytosol] + pantothenate [cytosol] | several | - | SLC5A6 | -
HMR_9608: HMR 9608 | lipoic acid [extracellular] + 2 Na+ [extracellular] => lipoic acid [cytosol] + 2 Na+ [cytosol] | several | - | SLC5A6 | -
HMR_9609: HMR 9609 | biotin [extracellular] + 2 Na+ [extracellular] => biotin [cytosol] + 2 Na+ [cytosol] | several | - | SLC5A6 | -
HMR_9619: HMR 9619 | creatinine [extracellular] + H+ [extracellular] => creatinine [cytosol] + H+ [cytosol] | several | - | SLC47A1 | -
HMR_0578 | acyl-CoA-CL pool [cytosol] => acyl-CoA-CL pool [mitochondria] | several | - | - | -
HMR_2116 | vitamin D3 [cytosol] + H+ [inner mitochondria] => H+ [mitochondria] + vitamin D3 [mitochondria] | several | - | FOSL1 | -
HMR_4754 | protoporphyrinogen IX [cytosol] => protoporphyrinogen IX [mitochondria] | several | - | ABCB6 | -
HMR_4914 | CoA [cytosol] => CoA [mitochondria] | several | - | SLC25A16 | -
HMR_5036 | guanosine [mitochondria] => guanosine [cytosol] | several | - | SLC29A1 | -
HMR_5037 | guanosine [cytosol] => guanosine [extracellular] | several | - | SLC29A1 or SLC29A2 | -
HMR_5037_REV: (reversible) | guanosine [extracellular] => guanosine [cytosol] | several | - | SLC29A1 or SLC29A2 | -
HMR_7729 | guanosine [cytosol] => guanosine [lysosome] | several | - | SLC29A3 | -
HMR_7729_REV: (reversible) | guanosine [lysosome] => guanosine [cytosol] | several | - | SLC29A3 | -
HMR_5043 | Pi [cytosol] + H+ [inner mitochondria] => H+ [mitochondria] + Pi [mitochondria] | several | - | SLC25A3 | -
HMR_5222 | mitoApo-[ACP] [cytosol] => mitoApo-[ACP] [mitochondria] | several | - | - | -
HMR_5225 | STAR [mitochondria] => STAR [cytosol] | several | - | - | -
HMR_6328 | ADP [cytosol] + ATP [mitochondria] => ADP [mitochondria] + ATP [cytosol] | several | - | SLC25A5 or SLC25A4 or ENSG00000169100 | -
HMR_6338 | ATP [mitochondria] + dATP [cytosol] => ATP [cytosol] + dATP [mitochondria] | several | - | SLC25A19 | -
HMR_6339 | ATP [mitochondria] + dGTP [cytosol] => ATP [cytosol] + dGTP [mitochondria] | several | - | SLC25A19 | -
HMR_6340 | ATP [mitochondria] + dUTP [cytosol] => ATP [cytosol] + dUTP [mitochondria] | several | - | SLC25A19 | -
HMR_6341 | ADP [mitochondria] + dATP [cytosol] => ADP [cytosol] + dATP [mitochondria] | several | - | SLC25A19 | -
HMR_6342 | ADP [mitochondria] + dGTP [cytosol] => ADP [cytosol] + dGTP [mitochondria] | several | - | SLC25A19 | -
HMR_6343 | ADP [mitochondria] + dUTP [cytosol] => ADP [cytosol] + dUTP [mitochondria] | several | - | SLC25A19 | -
HMR_6389 | Pi [mitochondria] + sn-glycerol-3-phosphate [cytosol] => Pi [cytosol] + sn-glycerol-3-phosphate [mitochondria] | several | - | SLC37A1 | -
HMR_6431 | 13-carboxy-alpha-tocotrienol [cytosol] => 13-carboxy-alpha-tocotrienol [mitochondria] | several | - | - | -
HMR_6446 | 13-carboxy-gamma-tocotrienol [cytosol] => 13-carboxy-gamma-tocotrienol [mitochondria] | several | - | - | -
HMR_6454 | gamma-carboxyethyl-hydroxychroman [mitochondria] => gamma-carboxyethyl-hydroxychroman [cytosol] | several | - | - | -
HMR_6469 | 13-carboxy-gamma-tocopherol [cytosol] => 13-carboxy-gamma-tocopherol [mitochondria] | several | - | - | -
HMR_6481 | 13-carboxy-alpha-tocopherol [cytosol] => 13-carboxy-alpha-tocopherol [mitochondria] | several | - | - | -
HMR_7638 | H+ [inner mitochondria] => H+ [mitochondria] | several | - | SLC25A14 or SLC25A27 or UCP2 | -
HMR_7757: HMR 7757 | succinyl-CoA [cytosol] + H+ [inner mitochondria] => H+ [mitochondria] + succinyl-CoA [mitochondria] | several | - | DBI | -
HMR_7769 | SAH [cytosol] + SAM [mitochondria] => SAH [mitochondria] + SAM [cytosol] | several | - | SLC25A26 | -
HMR_7833 | ATP [mitochondria] + dTTP [cytosol] => ATP [cytosol] + dTTP [mitochondria] | several | - | SLC25A19 | -
HMR_7834 | ADP [mitochondria] + dTTP [cytosol] => ADP [cytosol] + dTTP [mitochondria] | several | - | SLC25A19 | -
HMR_7845 | ADP [mitochondria] + dCTP [cytosol] => ADP [cytosol] + dCTP [mitochondria] | several | - | SLC25A19 | -
HMR_7846 | ATP [mitochondria] + dCTP [cytosol] => ATP [cytosol] + dCTP [mitochondria] | several | - | SLC25A19 | -
HMR_1286 | leukotriene E4 [cytosol] => leukotriene E4 [peroxisome] | several | - | - | -
HMR_3008 | ATP [cytosol] + H2O [cytosol] + propanoyl-CoA [cytosol] => ADP [cytosol] + Pi [cytosol] + propanoyl-CoA [peroxisome] | several | - | IDH3G or PDZD4 or ABCD1 or SLC6A8 or SSR4 or BCAP31 or PLXNB3 or L1CAM | -
HMR_3017 | (13Z)-eicosenoyl-CoA [cytosol] + ATP [cytosol] + H2O [cytosol] => (13Z)-eicosenoyl-CoA [peroxisome] + ADP [cytosol] + Pi [cytosol] | several | - | IDH3G or PDZD4 or ABCD1 or SLC6A8 or SSR4 or BCAP31 or PLXNB3 or L1CAM | -
HMR_3020 | (15Z)-tetracosenoyl-CoA [cytosol] => (15Z)-tetracosenoyl-CoA [peroxisome] | several | - | ABCD1 | -
HMR_3023: HMR 3023 | hexacosenoyl-CoA [cytosol] => hexacosenoyl-CoA [peroxisome] | several | - | ABCD1 | -
HMR_3473 | AMP [peroxisome] + ATP [cytosol] => AMP [cytosol] + ATP [peroxisome] | several | - | SLC25A17 | -
HMR_4277 | NH3 [cytosol] => NH3 [nucleus] | several | - | - | -
HMR_7765 | SAM [cytosol] => SAM [nucleus] | several | - | - | -
HMR_7767 | SAH [cytosol] => SAH [nucleus] | several | - | - | -
HMR_7792 | GTP [cytosol] => GTP [nucleus] | several | - | - | -
HMR_8028 | N6,N6,N6-trimethyl-L-lysine [nucleus] => N6,N6,N6-trimethyl-L-lysine [endoplasmic reticulum] | several | - | - | -
HMR_3987 | chitobiose [extracellular] => chitobiose [lysosome] | several | - | - | -
HMR_5047 | Pi [lysosome] => Pi [cytosol] | several | - | SLC25A19 | -
HMR_5048 | arginine [lysosome] => arginine [cytosol] | several | - | SLC36A1 | -
HMR_5049 | asparagine [lysosome] => asparagine [cytosol] | several | - | SLC36A1 | -
HMR_5050 | aspartate [lysosome] => aspartate [cytosol] | several | - | SLC36A1 | -
HMR_5051 | cysteine [lysosome] => cysteine [cytosol] | several | - | SLC36A1 | -
HMR_5052 | glutamine [lysosome] => glutamine [cytosol] | several | - | SLC36A1 | -
HMR_5054 | histidine [lysosome] => histidine [cytosol] | several | - | SLC36A1 | -
HMR_5055 | leucine [lysosome] => leucine [cytosol] | several | - | SLC36A1 | -
HMR_5056 | lysine [lysosome] => lysine [cytosol] | several | - | SLC36A1 | -
HMR_5057 | methionine [lysosome] => methionine [cytosol] | several | - | SLC36A1 | -
HMR_5058 | phenylalanine [lysosome] => phenylalanine [cytosol] | several | - | SLC36A1 | -
HMR_5060 | serine [lysosome] => serine [cytosol] | several | - | SLC36A1 | -
HMR_5061 | tryptophan [lysosome] => tryptophan [cytosol] | several | - | SLC36A1 | -
HMR_5062 | tyrosine [lysosome] => tyrosine [cytosol] | several | - | SLC36A1 | -
HMR_5063 | valine [lysosome] => valine [cytosol] | several | - | SLC36A1 | -
HMR_5065 | isoleucine [lysosome] => isoleucine [cytosol] | several | - | SLC36A1 | -
HMR_5066 | threonine [lysosome] => threonine [cytosol] | several | - | SLC36A1 | -
HMR_5067 | glutamate [lysosome] => glutamate [cytosol] | several | - | SLC36A1 | -
HMR_5199 | antichymotrypsin [extracellular] => antichymotrypsin [lysosome] | several | - | - | -
HMR_5201 | antitrypsin [extracellular] => antitrypsin [lysosome] | several | - | - | -
HMR_5214 | haptoglobin [extracellular] => haptoglobin [lysosome] | several | - | - | -
HMR_7224 | heparan sulfate proteoglycan [extracellular] => heparan sulfate proteoglycan [lysosome] | several | - | - | -
HMR_7374 | keratan sulfate I [extracellular] => keratan sulfate I [lysosome] | several | - | - | -
HMR_7430 | mannose [lysosome] => mannose [cytosol] | several | - | - | -
HMR_4973 | mannose [cytosol] => mannose [extracellular] | several | - | SLC2A3 or SLC2A1 | -
HMR_4973_REV: (reversible) | mannose [extracellular] => mannose [cytosol] | several | - | SLC2A3 or SLC2A1 | -
HMR_7454 | keratan sulfate II (core 2-linked) [extracellular] => keratan sulfate II (core 2-linked) [lysosome] | several | - | - | -
HMR_7483 | keratan sulfate II (core 4-linked) [extracellular] => keratan sulfate II (core 4-linked) [lysosome] | several | - | - | -
HMR_7512 | chondroitin sulfate B - dermatan sulfate (IdoA2S-GalNAc4S) proteoglycan [extracellular] => chondroitin sulfate B - dermatan sulfate (IdoA2S-GalNAc4S) proteoglycan [lysosome] | several | - | - | -
HMR_7524 | chondroitin sulfate C (GalNAc6S-GlcA) proteoglycan [extracellular] => chondroitin sulfate C (GalNAc6S-GlcA) proteoglycan [lysosome] | several | - | - | -
HMR_7540 | chondroitin sulfate D (GlcNAc6S-GlcA2S) proteoglycan [extracellular] => chondroitin sulfate D (GlcNAc6S-GlcA2S) proteoglycan [lysosome] | several | - | - | -
HMR_7556 | chondroitin sulfate E (GalNAc4,6diS-GlcA) proteoglycan [extracellular] => chondroitin sulfate E (GalNAc4,6diS-GlcA) proteoglycan [lysosome] | several | - | - | -
HMR_7581 | PA6 [extracellular] => PA6 [lysosome] | several | - | - | -
HMR_7584 | n2m2nmasn [extracellular] => n2m2nmasn [lysosome] | several | - | - | -
HMR_7711: HMR 7711 | AMP [cytosol] => AMP [lysosome] | several | - | - | -
HMR_7720: HMR 7720 | CMP [cytosol] => CMP [lysosome] | several | - | - | -
HMR_7730 | CoA [cytosol] => CoA [lysosome] | several | - | - | -
HMR_7762 | H2O2 [cytosol] => H2O2 [lysosome] | several | - | - | -
HMR_7799 | ATP [cytosol] + 4 H+ [cytosol] + H2O [cytosol] => ADP [cytosol] + 4 H+ [lysosome] + Pi [cytosol] | several | - | ATP6V0A1 or ATP6V1H or ATP6AP1 or TCIRG1 or ATP6V0B or ATP6V0D1 or ATP6V0A2 or ATP6V0C | -
HMR_7924 | 10-formyl-THF-glu(7) [cytosol] => 10-formyl-THF-glu(7) [lysosome] | several | - | - | -
HMR_8125 | heptaglutamyl-folate(DHF) [cytosol] => heptaglutamyl-folate(DHF) [lysosome] | several | - | - | -
HMR_8127 | heptaglutamyl-folate(THF) [cytosol] => heptaglutamyl-folate(THF) [lysosome] | several | - | - | -
HMR_0612 | CDP-diacylglycerol-LD-PI pool [lysosome] => CDP-diacylglycerol-LD-PI pool [endoplasmic reticulum] | several | - | - | -
HMR_5251 | PC-LD pool [lysosome] => PC-LD pool [endoplasmic reticulum] | several | - | - | -
HMR_0461_REV: (reversible) | PC-LD pool [endoplasmic reticulum] => PC-LD pool [cytosol] | several | - | PCTP | -
HMR_0476 | ATP [cytosol] + H2O [cytosol] + PC-LD pool [cytosol] => ADP [cytosol] + PC-LD pool [extracellular] + Pi [cytosol] | several | - | ABCA1 | -
HMR_0734 | PC-LD pool [cytosol] => PC-LD pool [Golgi apparatus] | several | - | - | -
HMR_0734_REV: (reversible) | PC-LD pool [Golgi apparatus] => PC-LD pool [cytosol] | several | - | - | -
HMR_0461 | PC-LD pool [cytosol] => PC-LD pool [endoplasmic reticulum] | several | - | PCTP | -
PCt: Phosphatidylcholine Transporter | ATP [cytosol] + H2O [cytosol] + PC-LD pool [cytosol] => ADP [cytosol] + H+ [cytosol] + PC-LD pool [extracellular] + Pi [cytosol] | several | - | ABCA1 | -
HMR_5252 | PE-LD pool [lysosome] => PE-LD pool [endoplasmic reticulum] | several | - | - | -
HMR_4892 | H2O [cytosol] => H2O [Golgi apparatus] | several | - | - | -
HMR_7201 | Xyl-L-Ser [endoplasmic reticulum] => Xyl-L-Ser [Golgi apparatus] | several | - | - | -
HMR_7743 | GDP [cytosol] + H+ [cytosol] => GDP [Golgi apparatus] + H+ [Golgi apparatus] | several | - | KPNA6 or XPO7 or XPO6 | -
HMR_8793 | PAP [Golgi apparatus] => PAP [cytosol] | several | - | - | -
HMR_8834 | Pi [Golgi apparatus] => Pi [cytosol] | several | - | - | -
HMR_7307 | (alpha-D-mannosyl)8-beta-D-mannosyl-diacetylchitobiosyl-L-asparagine (protein) [endoplasmic reticulum] => (alpha-D-mannosyl)8-beta-D-mannosyl-diacetylchitobiosyl-L-asparagine (protein) [Golgi apparatus] | several | - | - | -
HMR_1269 | 10,11-dihydro-LTB4-CoA [cytosol] => 10,11-dihydro-LTB4-CoA [endoplasmic reticulum] | several | - | - | -
HMR_4894 | O2 [cytosol] => O2 [endoplasmic reticulum] | several | - | - | -
HMR_7272 | dolichyl-phosphate-D-mannose [cytosol] => dolichyl-phosphate-D-mannose [endoplasmic reticulum] | several | - | - | -
HMR_7273 | G00006 [cytosol] => G00006 [endoplasmic reticulum] | several | - | - | -
HMR_7789 | FADH2 [cytosol] => FADH2 [endoplasmic reticulum] | several | - | - | -
5HTRPVESSEC: 5-Hydroxy-L-Tryptophan Secretion via Secretory Vesicle (ATP Driven) | 5-hydroxy-L-tryptophan [cytosol] + ATP [cytosol] + H2O [cytosol] => 5-hydroxy-L-tryptophan [extracellular] + ADP [cytosol] + H+ [cytosol] + Pi [cytosol] | several | 1.13.11.52 | SLC18A2 | -
BTNt3i: Biotin Transport via Sodium Symport | ATP [cytosol] + biotin [extracellular] + H2O [cytosol] + Na+ [extracellular] => ADP [cytosol] + biotin [cytosol] + H+ [cytosol] + Na+ [cytosol] + Pi [cytosol] | several | - | SLC5A6 | -
LIPOti: Transport of Lipoate  via Sodium Symport | ATP [cytosol] + H2O [cytosol] + lipoic acid [extracellular] + Na+ [extracellular] => ADP [cytosol] + H+ [cytosol] + lipoic acid [cytosol] + Na+ [cytosol] + Pi [cytosol] | several | - | SLC5A6 | -
NAt: Sodium Transport (Uniport) | Na+ [extracellular] => Na+ [cytosol] | several | - | SLC5A3 | -
NAt5: Sodium/Ammonium Proton Antiporter | Na+ [cytosol] + NH4+ [extracellular] => Na+ [extracellular] + NH4+ [cytosol] | several | - | SLC9A1 | -
PIter: Phosphate Transport, Endoplasmic Reticulum | Pi [endoplasmic reticulum] => Pi [cytosol] | several | - | SLC37A4 | -
PNTOt5: Pantothenate Sodium Symporter Ii | ATP [cytosol] + H2O [cytosol] + Na+ [extracellular] + pantothenate [extracellular] => ADP [cytosol] + H+ [cytosol] + Na+ [cytosol] + pantothenate [cytosol] + Pi [cytosol] | several | - | SLC5A6 | -
THMPPtm: Thiamine Diphosphate Transport in via Anion Antiport, Mitochondria | 2 H2O [mitochondria] + thiamin-PP [cytosol] => 2 H2O [cytosol] + thiamin-PP [mitochondria] | several | - | - | -
THMTPt: Thiamine Triphosphate Transport in via Anion Antiport | 3 H2O [extracellular] + thiamin-PPP [cytosol] => 3 H2O [cytosol] + thiamin-PPP [extracellular] | several | - | SLC19A1 | -
r1536: ATP-Binding Cassette (ABC) Tcdb:3.A.1.208.7 | ATP [cytosol] + H2O [cytosol] + urate [cytosol] => ADP [cytosol] + H+ [cytosol] + Pi [cytosol] + urate [extracellular] | several | 2.3.1.86 | ABCC4 | -
r2499: ATP-Binding Cassette (ABC) Tcdb:3.A.1.203.3 | ATP [cytosol] + H2O [cytosol] + propanoyl-CoA [cytosol] => ADP [cytosol] + H+ [cytosol] + Pi [cytosol] + propanoyl-CoA [peroxisome] | several | - | ABCD1 | -
PIt8: Phosphate Transport In/Out via Na+ Symporter | 1.5 Na+ [extracellular] + Pi [extracellular] => 1.5 Na+ [cytosol] + Pi [cytosol] | several | - | SLC20A1 or SLC20A2 | -
PRISTCOAtcx: Transport of Pristanoylcoa from Cytosol to Peroxisomes. | ATP [cytosol] + H2O [cytosol] + Pristanoyl Coenzyme A [cytosol] => ADP [cytosol] + H+ [cytosol] + Pi [cytosol] + Pristanoyl Coenzyme A [peroxisome] | several | - | ABCD3 | -
STCOATxc: Transport of Stearoyl Coenzyme A from Cytosol to Peroxisomes | ATP [cytosol] + H2O [cytosol] + stearoyl-CoA [cytosol] => ADP [cytosol] + H+ [cytosol] + Pi [cytosol] + stearoyl-CoA [peroxisome] | several | - | ABCD1 | -
STRDNCCOAtxc: Transport of Stearidonylcoa into Peroxisomes. | (6Z,9Z,12Z,15Z)-octadecatetraenoyl-CoA [cytosol] + ATP [cytosol] + H2O [cytosol] => ADP [cytosol] + H+ [cytosol] + Pi [cytosol] + (6Z,9Z,12Z,15Z)-octadecatetraenoyl-CoA [peroxisome] | several | - | ABCD1 | -
ASCBSVCTtc: Transport of L-Ascorbate by Svct1 Or Svct2 Transporter | ascorbate [extracellular] + ATP [cytosol] + H2O [cytosol] + 2 Na+ [extracellular] => ADP [cytosol] + ascorbate [cytosol] + H+ [cytosol] + 2 Na+ [cytosol] + Pi [cytosol] | several | - | SLC23A2 | -
BALAPAT1tc: Transport of Beta Alanine by Pat1 in Renal And Intestinal Cells | beta-alanine [extracellular] + H+ [extracellular] => beta-alanine [cytosol] + H+ [cytosol] | several | - | SLC36A1 | -
HIShPTtc: Transport of L-Histidine by Hpt3 Or Hpt4 Peptide Transporters | H+ [lysosome] + histidine [lysosome] => H+ [cytosol] + histidine [cytosol] | several | - | SLC15A3 or SLC15A4 | -
TAUPAT1c: Transport of Taurine by Pat1 | H+ [extracellular] + taurine [extracellular] => H+ [cytosol] + taurine [cytosol] | several | - | SLC36A1 | -